MEint1953_SEED_model (celawson87/reverseEcology): Fatty acid elongation
Organism: an organism or community that the file does not name
18 reactions and 25 genes.
The model file names no subsystems; reactions are grouped by the subsystem or pathway that their identifiers have in BiGG, VMH, KEGG or MetaCyc, so a group may be only a fragment of its pathway.

- (S)-3-Hydroxytetradecanoyl-CoA ⇌ H2O + (2E)-Tetradecenoyl-CoA in the cytosol_0. (S)-3-Hydroxytetradecanoyl-CoA hydro-lyase (EC 4.2.1.74), encoded by MEint1953_CDS_1450 or MEint1953_CDS_1911 or MEint1953_CDS_1618 or MEint1953_CDS_1787 or MEint1953_CDS_1717 or MEint1953_CDS_1791 or MEint1953_CDS_688 or MEint1953_CDS_1177 or MEint1953_CDS_1377 or MEint1953_CDS_1718 or MEint1953_CDS_1355 or MEint1953_CDS_2053 or MEint1953_CDS_2019 or MEint1953_CDS_686 or MEint1953_CDS_484.
- Lauroyl-CoA + Acetyl-CoA ⇌ CoA + 3-Oxotetradecanoyl-CoA in the cytosol_0. Lauroyl-CoA:acetyl-CoA C-acyltransferase (EC 2.3.1.16), encoded by MEint1953_CDS_863 or MEint1953_CDS_1061 or MEint1953_CDS_227 or MEint1953_CDS_1981 or MEint1953_CDS_214 or MEint1953_CDS_1471 or MEint1953_CDS_97 or MEint1953_CDS_1037 or MEint1953_CDS_768.
- NAD + (S)-3-Hydroxytetradecanoyl-CoA ⇌ H+ + NADH + 3-Oxotetradecanoyl-CoA in the cytosol_0. (S)-3-Hydroxytetradecanoyl-CoA:NAD+ oxidoreductase (EC 1.1.1.35), encoded by unknown gene and MEint1953_CDS_706.
- (S)-Hydroxydecanoyl-CoA + NAD ⇌ H+ + NADH + 3-Oxodecanoyl-CoA in the cytosol_0. (S)-Hydroxydecanoyl-CoA:NAD+ oxidoreductase (EC 1.1.1.35), encoded by unknown gene and MEint1953_CDS_706.
- Octanoyl-CoA + Acetyl-CoA ⇌ 3-Oxodecanoyl-CoA + CoA in the cytosol_0. Octanoyl-CoA:acetyl-CoA C-acyltransferase (EC 2.3.1.16), encoded by MEint1953_CDS_863 or MEint1953_CDS_1061 or MEint1953_CDS_227 or MEint1953_CDS_1981 or MEint1953_CDS_214 or MEint1953_CDS_1471 or MEint1953_CDS_97 or MEint1953_CDS_1037 or MEint1953_CDS_768.
- (S)-Hydroxydecanoyl-CoA ⇌ H2O + (2E)-Decenoyl-CoA in the cytosol_0. (S)-Hydroxydecanoyl-CoA hydro-lyase (EC 4.2.1.74), encoded by MEint1953_CDS_1450 or MEint1953_CDS_1911 or MEint1953_CDS_1618 or MEint1953_CDS_1787 or MEint1953_CDS_1717 or MEint1953_CDS_1791 or MEint1953_CDS_688 or MEint1953_CDS_1177 or MEint1953_CDS_1377 or MEint1953_CDS_1718 or MEint1953_CDS_1355 or MEint1953_CDS_2053 or MEint1953_CDS_2019 or MEint1953_CDS_686 or MEint1953_CDS_484.
- (S)-3-Hydroxydodecanoyl-CoA ⇌ (2E)-Dodecenoyl-CoA + H2O in the cytosol_0. (S)-3-Hydroxydodecanoyl-CoA hydro-lyase (EC 4.2.1.74), encoded by MEint1953_CDS_1450 or MEint1953_CDS_1911 or MEint1953_CDS_1618 or MEint1953_CDS_1787 or MEint1953_CDS_1717 or MEint1953_CDS_1791 or MEint1953_CDS_688 or MEint1953_CDS_1177 or MEint1953_CDS_1377 or MEint1953_CDS_1718 or MEint1953_CDS_1355 or MEint1953_CDS_2053 or MEint1953_CDS_2019 or MEint1953_CDS_686 or MEint1953_CDS_484.
- Hexanoyl-CoA + Acetyl-CoA ⇌ 3-Oxooctanoyl-CoA + CoA in the cytosol_0. Hexanoyl-CoA:acetyl-CoA C-acyltransferase (EC 2.3.1.16), encoded by MEint1953_CDS_863 or MEint1953_CDS_1061 or MEint1953_CDS_227 or MEint1953_CDS_1981 or MEint1953_CDS_214 or MEint1953_CDS_1471 or MEint1953_CDS_97 or MEint1953_CDS_1037 or MEint1953_CDS_768.
- (S)-Hydroxyoctanoyl-CoA + NAD ⇌ H+ + NADH + 3-Oxooctanoyl-CoA in the cytosol_0. (S)-Hydroxyoctanoyl-CoA:NAD+ oxidoreductase (EC 1.1.1.35), encoded by unknown gene and MEint1953_CDS_706.
- NAD + (S)-3-Hydroxyhexadecanoyl-CoA ⇌ H+ + 3-Oxopalmitoyl-CoA + NADH in the cytosol_0. (S)-3-Hydroxyhexadecanoyl-CoA:NAD+ oxidoreductase (EC 1.1.1.35), encoded by unknown gene and MEint1953_CDS_706.
- Myristoyl-CoA + Acetyl-CoA ⇌ 3-Oxopalmitoyl-CoA + CoA in the cytosol_0. myristoyl-CoA:acetylCoA C-myristoyltransferase (EC 2.3.1.16), encoded by MEint1953_CDS_863 or MEint1953_CDS_1061 or MEint1953_CDS_227 or MEint1953_CDS_1981 or MEint1953_CDS_214 or MEint1953_CDS_1471 or MEint1953_CDS_97 or MEint1953_CDS_1037 or MEint1953_CDS_768.
- (S)-3-Hydroxydodecanoyl-CoA + NAD ⇌ H+ + NADH + 3-Oxododecanoyl-CoA in the cytosol_0. (S)-3-Hydroxydodecanoyl-CoA:NAD+ oxidoreductase (EC 1.1.1.35), encoded by unknown gene and MEint1953_CDS_706.
- Decanoyl-CoA + Acetyl-CoA ⇌ 3-Oxododecanoyl-CoA + CoA in the cytosol_0. Decanoyl-CoA:acetyl-CoA C-acyltransferase (EC 2.3.1.16), encoded by MEint1953_CDS_863 or MEint1953_CDS_1061 or MEint1953_CDS_227 or MEint1953_CDS_1981 or MEint1953_CDS_214 or MEint1953_CDS_1471 or MEint1953_CDS_97 or MEint1953_CDS_1037 or MEint1953_CDS_768.
- (S)-Hydroxyhexanoyl-CoA ⇌ H2O + (2E)-Hexenoyl-CoA in the cytosol_0. (S)-Hydroxyhexanoyl-CoA hydro-lyase (EC 4.2.1.74), encoded by MEint1953_CDS_1450 or MEint1953_CDS_1911 or MEint1953_CDS_1618 or MEint1953_CDS_1787 or MEint1953_CDS_1717 or MEint1953_CDS_1791 or MEint1953_CDS_688 or MEint1953_CDS_1177 or MEint1953_CDS_1377 or MEint1953_CDS_1718 or MEint1953_CDS_1355 or MEint1953_CDS_2053 or MEint1953_CDS_2019 or MEint1953_CDS_686 or MEint1953_CDS_484.
- Butyryl-CoA + Acetyl-CoA ⇌ CoA + 3-Oxohexanoyl-CoA in the cytosol_0. Acetyl-CoA:acetyl-CoA C-acetyltransferase (EC 2.3.1.16), encoded by (MEint1953_CDS_863 or MEint1953_CDS_1061 or MEint1953_CDS_227 or MEint1953_CDS_1981 or MEint1953_CDS_214 or MEint1953_CDS_1471 or MEint1953_CDS_97 or MEint1953_CDS_1037 or MEint1953_CDS_768) or (MEint1953_CDS_1037 or MEint1953_CDS_768 or MEint1953_CDS_227 or MEint1953_CDS_214 or MEint1953_CDS_1471 or MEint1953_CDS_97).
- NAD + (S)-Hydroxyhexanoyl-CoA ⇌ H+ + NADH + 3-Oxohexanoyl-CoA in the cytosol_0. (S)-Hydroxyhexanoyl-CoA:NAD+ oxidoreductase (EC 1.1.1.35), encoded by unknown gene and MEint1953_CDS_706.
- (S)-3-Hydroxyhexadecanoyl-CoA ⇌ (2E)-Hexadecenoyl-CoA + H2O in the cytosol_0. (S)-3-Hydroxyhexadecanoyl-CoA hydro-lyase (EC 4.2.1.74), encoded by MEint1953_CDS_1450 or MEint1953_CDS_1911 or MEint1953_CDS_1618 or MEint1953_CDS_1787 or MEint1953_CDS_1717 or MEint1953_CDS_1791 or MEint1953_CDS_688 or MEint1953_CDS_1177 or MEint1953_CDS_1377 or MEint1953_CDS_1718 or MEint1953_CDS_1355 or MEint1953_CDS_2053 or MEint1953_CDS_2019 or MEint1953_CDS_686 or MEint1953_CDS_484.
- (S)-Hydroxyoctanoyl-CoA ⇌ H2O + (2E)-Octenoyl-CoA in the cytosol_0. (S)-Hydroxyoctanoyl-CoA hydro-lyase (EC 4.2.1.74), encoded by MEint1953_CDS_1450 or MEint1953_CDS_1911 or MEint1953_CDS_1618 or MEint1953_CDS_1787 or MEint1953_CDS_1717 or MEint1953_CDS_1791 or MEint1953_CDS_688 or MEint1953_CDS_1177 or MEint1953_CDS_1377 or MEint1953_CDS_1718 or MEint1953_CDS_1355 or MEint1953_CDS_2053 or MEint1953_CDS_2019 or MEint1953_CDS_686 or MEint1953_CDS_484.

Genes: MEint1953_CDS_1450, MEint1953_CDS_1911, MEint1953_CDS_1618, MEint1953_CDS_1787, MEint1953_CDS_1717, MEint1953_CDS_1791, MEint1953_CDS_688, MEint1953_CDS_1177, MEint1953_CDS_1377, MEint1953_CDS_1718, MEint1953_CDS_1355, MEint1953_CDS_2053, MEint1953_CDS_2019, MEint1953_CDS_686, MEint1953_CDS_484, MEint1953_CDS_863, MEint1953_CDS_1061, MEint1953_CDS_227, MEint1953_CDS_1981, MEint1953_CDS_214, MEint1953_CDS_1471, MEint1953_CDS_97, MEint1953_CDS_1037, MEint1953_CDS_768, MEint1953_CDS_706